Biosynthesis of cofactors - Sphingomonas hengshuiensis
KEGG pathway sphi01240
Organism: Sphingomonas hengshuiensis (Prokaryotes > Bacteria > Alphaproteobacteria > Sphingomonas)
Genes are placed on KEGG's reference pathway by orthology. The organism may not use every step.
Class: Pathway map

Pyrimidine ribonucleotide biosynthesis, UMP => UDP/UTP,CDP/CTP (module M00052, complete in this genome):
(1) UMP <=> UDP. ATP + UMP <=> ADP + UDP (R00158, EC 2.7.4.22). Catalysed by uridylate kinase: pyrH (TS85_07145).
(2) UDP <=> UTP. ATP + UDP <=> ADP + UTP (R00156, EC 2.7.4.6). Catalysed by nucleoside-diphosphate kinase: ndk (TS85_09105).
(3) UTP => CTP. ATP + UTP + Ammonia <=> ADP + Orthophosphate + CTP (R00571, EC 6.3.4.2). Catalysed by CTP synthase: TS85_05980. Alternatively: ATP + UTP + L-Glutamine + H2O <=> ADP + Orthophosphate + CTP + L-Glutamate (R00573, EC 6.3.4.2). Catalysed by CTP synthase: TS85_05980.
(4) CTP <=> CDP. ATP + CDP <=> ADP + CTP (R00570, EC 2.7.4.6). Catalysed by nucleoside-diphosphate kinase: ndk.

Coenzyme A biosynthesis, pantothenate => CoA (module M00120, complete in this genome):
(1) Pantothenate => D-4'-Phosphopantothenate. ATP + Pantothenate <=> ADP + D-4'-Phosphopantothenate (R03018, EC 2.7.1.33). Catalysed by type III pantothenate kinase: TS85_08800.
(2) D-4'-Phosphopantothenate => (R)-4'-Phosphopantothenoyl-L-cysteine. CTP + D-4'-Phosphopantothenate + L-Cysteine <=> CMP + Diphosphate + (R)-4'-Phosphopantothenoyl-L-cysteine (R04231, EC 6.3.2.5). Catalysed by phosphopantothenoylcysteine decarboxylase / phosphopantothenate---cysteine ligase: TS85_13575.
(3) (R)-4'-Phosphopantothenoyl-L-cysteine => Pantetheine 4'-phosphate. (R)-4'-Phosphopantothenoyl-L-cysteine <=> Pantetheine 4'-phosphate + CO2 (R03269, EC 4.1.1.36). Catalysed by phosphopantothenoylcysteine decarboxylase / phosphopantothenate---cysteine ligase: TS85_13575.
(4) Pantetheine 4'-phosphate => Dephospho-CoA. ATP + Pantetheine 4'-phosphate <=> Diphosphate + Dephospho-CoA (R03035, EC 2.7.7.3). Catalysed by pantetheine-phosphate adenylyltransferase: TS85_16030.
(5) Dephospho-CoA => CoA. ATP + Dephospho-CoA <=> ADP + CoA (R00130, EC 2.7.1.24). Catalysed by dephospho-CoA kinase: TS85_20035.

Biotin biosynthesis, pimeloyl-ACP/CoA => biotin (module M00123, complete in this genome):
(1) Pimeloyl-[acyl-carrier protein] => 8-Amino-7-oxononanoate. Pimeloyl-[acyl-carrier protein] + L-Alanine <=> 8-Amino-7-oxononanoate + Acyl-carrier protein + CO2 (R10124, EC 2.3.1.47). Catalysed by 8-amino-7-oxononanoate synthase: TS85_09435.
(2) New starting compound: Pimeloyl-CoA => 8-Amino-7-oxononanoate. Pimeloyl-CoA + L-Alanine <=> 8-Amino-7-oxononanoate + CoA + CO2 (R03210, EC 2.3.1.47). Catalysed by 8-amino-7-oxononanoate synthase: TS85_09435.
(3) 8-Amino-7-oxononanoate => 7,8-Diaminononanoate. S-Adenosyl-L-methionine + 8-Amino-7-oxononanoate <=> S-Adenosyl-4-methylthio-2-oxobutanoate + 7,8-Diaminononanoate (R03231, EC 2.6.1.62). Catalysed by adenosylmethionine---8-amino-7-oxononanoate aminotransferase: TS85_09425.
(4) 7,8-Diaminononanoate => Dethiobiotin. ATP + 7,8-Diaminononanoate + CO2 <=> ADP + Orthophosphate + Dethiobiotin (R03182, EC 6.3.3.3). Catalysed by dethiobiotin synthetase: TS85_09430.
(5) Dethiobiotin => Biotin. Dethiobiotin + Sulfur donor + 2 S-Adenosyl-L-methionine + 2 e- + 2 H+ <=> Biotin + 2 L-Methionine + 2 5'-Deoxyadenosine (R01078, EC 2.8.1.6). Catalysed by biotin synthase: TS85_08510.

Molybdenum cofactor biosynthesis, GTP => molybdenum cofactor (module M00880, complete in this genome):
(1) GTP => (8S)-3',8-Cyclo-7,8-dihydroguanosine 5'-triphosphate. GTP + S-Adenosyl-L-methionine + Reduced acceptor <=> (8S)-3',8-Cyclo-7,8-dihydroguanosine 5'-triphosphate + 5'-Deoxyadenosine + L-Methionine + Acceptor (R09394, EC 4.1.99.22). Catalysed by GTP 3',8-cyclase: TS85_08675.
(2) (8S)-3',8-Cyclo-7,8-dihydroguanosine 5'-triphosphate => Precursor Z. (8S)-3',8-Cyclo-7,8-dihydroguanosine 5'-triphosphate + H2O <=> Precursor Z + Diphosphate (R11372, EC 4.6.1.17). Catalysed by cyclic pyranopterin monophosphate synthase: moaC (TS85_09855).
(3) Precursor Z => Molybdopterin. Precursor Z + 2 Thiocarboxy-[sulfur-carrier protein] <=> Molybdopterin + 2 Sulfur-carrier protein (R09395, EC 2.8.1.12). Catalysed by molybdopterin synthase catalytic subunit: TS85_14020.
(4) Molybdopterin => Adenylated molybdopterin. ATP + Molybdopterin <=> Diphosphate + Adenylated molybdopterin (R09726, EC 2.7.7.75). Catalysed by molybdopterin adenylyltransferase: TS85_06085.
(5) Adenylated molybdopterin => Molybdoenzyme molybdenum cofactor. Adenylated molybdopterin + Molybdate <=> Molybdoenzyme molybdenum cofactor + AMP + H2O (R09735, EC 2.10.1.1). Catalysed by molybdopterin molybdotransferase: TS85_07635, TS85_08580.

Adenine ribonucleotide biosynthesis, IMP => ADP,ATP (module M00049, complete in this genome):
(1) IMP => N6-(1,2-Dicarboxyethyl)-AMP. GTP + IMP + L-Aspartate <=> GDP + Orthophosphate + N6-(1,2-Dicarboxyethyl)-AMP (R01135, EC 6.3.4.4). Catalysed by adenylosuccinate synthase: TS85_18190, TS85_19035.
(2) N6-(1,2-Dicarboxyethyl)-AMP => AMP. N6-(1,2-Dicarboxyethyl)-AMP <=> Fumarate + AMP (R01083, EC 4.3.2.2). Catalysed by adenylosuccinate lyase: TS85_03260.
(3) AMP => ADP. ATP + AMP <=> 2 ADP (R00127, EC 2.7.4.3). Catalysed by adenylate kinase: TS85_15280.
(4) ADP => ATP. ATP + NDP <=> ADP + Nucleoside triphosphate (R00331, EC 2.7.4.6). Catalysed by nucleoside-diphosphate kinase: ndk.

Lipoic acid biosynthesis, plants and bacteria, octanoyl-ACP => dihydrolipoyl-E2/H (module M00881, complete in this genome):
(1) Octanoyl-[acp] => [Lipoyl-carrier protein E2]-N6-octanoyl-L-lysine. Octanoyl-[acp] + Lipoyl-carrier protein E2 <=> [Lipoyl-carrier protein E2]-N6-octanoyl-L-lysine + Acyl-carrier protein (R12427, EC 2.3.1.181). Catalysed by lipoyl(octanoyl) transferase: TS85_02330.
(2) [Lipoyl-carrier protein E2]-N6-octanoyl-L-lysine => Enzyme N6-(dihydrolipoyl)lysine. [Lipoyl-carrier protein E2]-N6-octanoyl-L-lysine + [Fe-S] cluster scaffold protein carrying a [4Fe-4S]2+ cluster + 2 S-Adenosyl-L-methionine + 2 Reduced [2Fe-2S] ferredoxin + 8 H+ <=> Enzyme N6-(dihydrolipoyl)lysine + [Fe-S] cluster scaffold protein + 2 Hydrogen sulfide + 4 Fe2+ + 2 L-Methionine + 2 5'-Deoxyadenosine + 2 Oxidized [2Fe-2S] ferredoxin (R12423, EC 2.8.1.8). Catalysed by lipoyl synthase: TS85_07305.
(3) From the substrate of step 1: Octanoyl-[acp] => [Glycine cleavage system H]-N6-octanoyl-L-lysine. Octanoyl-[acp] + Glycine cleavage system H <=> [Glycine cleavage system H]-N6-octanoyl-L-lysine + Acyl-carrier protein (R12428, EC 2.3.1.181). Catalysed by lipoyl(octanoyl) transferase: TS85_02330.
(4) [Glycine cleavage system H]-N6-octanoyl-L-lysine => Dihydrolipoylprotein. [Glycine cleavage system H]-N6-octanoyl-L-lysine + [Fe-S] cluster scaffold protein carrying a [4Fe-4S]2+ cluster + 2 S-Adenosyl-L-methionine + 2 Reduced [2Fe-2S] ferredoxin + 8 H+ <=> Dihydrolipoylprotein + [Fe-S] cluster scaffold protein + 2 Hydrogen sulfide + 4 Fe2+ + 2 L-Methionine + 2 5'-Deoxyadenosine + 2 Oxidized [2Fe-2S] ferredoxin (R12424, EC 2.8.1.8). Catalysed by lipoyl synthase: TS85_07305.

Glutathione biosynthesis, glutamate => glutathione (module M00118, complete in this genome):
(1) L-Glutamate => gamma-L-Glutamyl-L-cysteine. ATP + L-Glutamate + L-Cysteine <=> ADP + Orthophosphate + gamma-L-Glutamyl-L-cysteine (R00894, EC 6.3.2.2). Catalysed by glutamate---cysteine ligase: TS85_16275.
(2) gamma-L-Glutamyl-L-cysteine => Glutathione. ATP + gamma-L-Glutamyl-L-cysteine + Glycine <=> ADP + Orthophosphate + Glutathione (R00497, EC 6.3.2.3). Catalysed by glutathione synthase: TS85_12120.

Heme biosynthesis, plants and bacteria, glutamate => heme (module M00121, partly present):
(1) L-Glutamate => L-Glutamyl-tRNA(Glu). tRNA(Glu) + L-Glutamate + ATP <=> L-Glutamyl-tRNA(Glu) + Diphosphate + AMP (R05578, EC 6.1.1.17). Catalysed by glutamyl-tRNA synthetase: TS85_08595, TS85_19815.
(2) L-Glutamyl-tRNA(Glu) => (S)-4-Amino-5-oxopentanoate. Reaction R04109. No gene is listed for this step.
(3) (S)-4-Amino-5-oxopentanoate => 5-Aminolevulinate. Reaction R02272. No gene is listed for this step.
(4) 5-Aminolevulinate => Porphobilinogen. 2 5-Aminolevulinate <=> Porphobilinogen + 2 H2O (R00036, EC 4.2.1.24). Catalysed by porphobilinogen synthase: TS85_06660.
(5) Porphobilinogen => Hydroxymethylbilane. 4 Porphobilinogen + H2O <=> Hydroxymethylbilane + 4 Ammonia (R00084, EC 2.5.1.61). Catalysed by hydroxymethylbilane synthase: TS85_20340.
(6) Hydroxymethylbilane => Uroporphyrinogen III. Hydroxymethylbilane <=> Uroporphyrinogen III + H2O (R03165, EC 4.2.1.75). Catalysed by uroporphyrinogen-III synthase: TS85_20345.
(7) Uroporphyrinogen III => Coproporphyrinogen III. Uroporphyrinogen III <=> Coproporphyrinogen III + 4 CO2 (R03197, EC 4.1.1.37). Catalysed by uroporphyrinogen decarboxylase: TS85_20055.
(8) Coproporphyrinogen III => Protoporphyrinogen IX. Coproporphyrinogen III + Oxygen <=> Protoporphyrinogen IX + 2 CO2 + 2 H2O (R03220, EC 1.3.3.3). Catalysed by coproporphyrinogen III oxidase: TS85_02350. Alternatively: Coproporphyrinogen III + 2 S-Adenosyl-L-methionine <=> Protoporphyrinogen IX + 2 CO2 + 2 L-Methionine + 2 5'-Deoxyadenosine (R06895, EC 1.3.98.3). Catalysed by oxygen-independent coproporphyrinogen III oxidase: TS85_16430.
(9) Protoporphyrinogen IX => Protoporphyrin. Protoporphyrinogen IX + 3 Acceptor <=> Protoporphyrin + 3 Reduced acceptor (R12605, EC 1.3.99.-). Catalysed by protoporphyrinogen IX oxidase: TS85_07610, TS85_20060.
(10) Protoporphyrin => Heme. Protoporphyrin + Fe2+ <=> Heme + 2 H+ (R00310, EC 4.98.1.1). Catalysed by protoporphyrin/coproporphyrin ferrochelatase: hemH (TS85_22155).

Riboflavin biosynthesis, plants and bacteria, GTP => riboflavin/FMN/FAD (module M00125, partly present):
(1) GTP => 2,5-Diamino-6-(5-phospho-D-ribosylamino)pyrimidin-4(3H)-one. GTP + 4 H2O <=> Formate + 2,5-Diamino-6-(5-phospho-D-ribosylamino)pyrimidin-4(3H)-one + 2 Orthophosphate (R00425, EC 3.5.4.25). Catalysed by GTP cyclohydrolase II: TS85_20160; 3,4-dihydroxy 2-butanone 4-phosphate synthase / GTP cyclohydrolase II: TS85_04570, TS85_19790.
(2) 2,5-Diamino-6-(5-phospho-D-ribosylamino)pyrimidin-4(3H)-one => 5-Amino-6-(5'-phosphoribosylamino)uracil. 2,5-Diamino-6-(5-phospho-D-ribosylamino)pyrimidin-4(3H)-one + H2O <=> 5-Amino-6-(5'-phosphoribosylamino)uracil + Ammonia (R03459, EC 3.5.4.26). Catalysed by diaminohydroxyphosphoribosylaminopyrimidine deaminase / 5-amino-6-(5-phosphoribosylamino)uracil reductase: TS85_19800.
(3) 5-Amino-6-(5'-phosphoribosylamino)uracil => 5-Amino-6-(5'-phospho-D-ribitylamino)uracil. 5-Amino-6-(5'-phospho-D-ribitylamino)uracil + NADP+ <=> 5-Amino-6-(5'-phosphoribosylamino)uracil + NADPH + H+ (R03458, EC 1.1.1.193). Catalysed by diaminohydroxyphosphoribosylaminopyrimidine deaminase / 5-amino-6-(5-phosphoribosylamino)uracil reductase: TS85_19800.
(4) 5-Amino-6-(5'-phospho-D-ribitylamino)uracil => 5-Amino-6-(1-D-ribitylamino)uracil. Reaction R07280. No gene is listed for this step.
(5) New starting compound: D-Ribulose 5-phosphate => L-3,4-Dihydroxybutan-2-one 4-phosphate. D-Ribulose 5-phosphate <=> L-3,4-Dihydroxybutan-2-one 4-phosphate + Formate (R07281, EC 4.1.99.12). Catalysed by 3,4-dihydroxy 2-butanone 4-phosphate synthase / GTP cyclohydrolase II: TS85_04570, TS85_19790.
(6) 5-Amino-6-(1-D-ribitylamino)uracil + L-3,4-Dihydroxybutan-2-one 4-phosphate => 6,7-Dimethyl-8-(D-ribityl)lumazine. 5-Amino-6-(1-D-ribitylamino)uracil + L-3,4-Dihydroxybutan-2-one 4-phosphate <=> 6,7-Dimethyl-8-(D-ribityl)lumazine + 2 H2O + Orthophosphate (R04457, EC 2.5.1.78). Catalysed by 6,7-dimethyl-8-ribityllumazine synthase: TS85_19785.
(7) 6,7-Dimethyl-8-(D-ribityl)lumazine => Riboflavin. 2 6,7-Dimethyl-8-(D-ribityl)lumazine <=> Riboflavin + 5-Amino-6-(1-D-ribitylamino)uracil (R00066, EC 2.5.1.9). Catalysed by riboflavin synthase: TS85_19795.
(8) Riboflavin => FMN. ATP + Riboflavin <=> ADP + FMN (R00549, EC 2.7.1.26). Catalysed by riboflavin kinase / FMN adenylyltransferase: TS85_01950.
(9) FMN => FAD. ATP + FMN <=> Diphosphate + FAD (R00161, EC 2.7.7.2). Catalysed by riboflavin kinase / FMN adenylyltransferase: TS85_01950.

Pimeloyl-ACP biosynthesis, BioC-BioH pathway, malonyl-ACP => pimeloyl-ACP (module M00572, partly present):
(1) Malonyl-[acyl-carrier protein] => Malonyl-[acp] methyl ester. Reaction R09543. No gene is listed for this step.
(2) Malonyl-[acp] methyl ester => 3-Ketoglutaryl-[acp] methyl ester. Malonyl-[acp] methyl ester + Malonyl-[acyl-carrier protein] <=> 3-Ketoglutaryl-[acp] methyl ester + CO2 + Acyl-carrier protein (R10115, EC 2.3.1.179). Catalysed by 3-oxoacyl-[acyl-carrier-protein] synthase II: TS85_05925.
(3) 3-Ketoglutaryl-[acp] methyl ester => 3-Hydroxyglutaryl-[acp] methyl ester. 3-Ketoglutaryl-[acp] methyl ester + NADPH + H+ <=> 3-Hydroxyglutaryl-[acp] methyl ester + NADP+ (R10116, EC 1.1.1.100). Catalysed by 3-oxoacyl-[acyl-carrier protein] reductase: TS85_05910, TS85_12260, TS85_20670, TS85_21535.
(4) 3-Hydroxyglutaryl-[acp] methyl ester => Enoylglutaryl-[acp] methyl ester. 3-Hydroxyglutaryl-[acp] methyl ester <=> Enoylglutaryl-[acp] methyl ester + H2O (R10117, EC 4.2.1.59). Catalysed by 3-hydroxyacyl-[acyl-carrier-protein] dehydratase: TS85_07185.
(5) Enoylglutaryl-[acp] methyl ester => Glutaryl-[acp] methyl ester. Enoylglutaryl-[acp] methyl ester + NADPH + H+ <=> Glutaryl-[acp] methyl ester + NADP+ (R10118, EC 1.3.1.10). Catalysed by enoyl-[acyl-carrier protein] reductase I: TS85_18205.
(6) Glutaryl-[acp] methyl ester => 3-Ketopimeloyl-[acp] methyl ester. Glutaryl-[acp] methyl ester + Malonyl-[acyl-carrier protein] <=> 3-Ketopimeloyl-[acp] methyl ester + CO2 + Acyl-carrier protein (R10119, EC 2.3.1.179). Catalysed by 3-oxoacyl-[acyl-carrier-protein] synthase II: TS85_05925.
(7) 3-Ketopimeloyl-[acp] methyl ester => 3-Hydroxypimeloyl-[acp] methyl ester. 3-Ketopimeloyl-[acp] methyl ester + NADPH + H+ <=> 3-Hydroxypimeloyl-[acp] methyl ester + NADP+ (R10120, EC 1.1.1.100). Catalysed by 3-oxoacyl-[acyl-carrier protein] reductase: TS85_05910, TS85_12260, TS85_20670, TS85_21535.
(8) 3-Hydroxypimeloyl-[acp] methyl ester => Enoylpimeloyl-[acp] methyl ester. 3-Hydroxypimeloyl-[acp] methyl ester <=> Enoylpimeloyl-[acp] methyl ester + H2O (R10121, EC 4.2.1.59). Catalysed by 3-hydroxyacyl-[acyl-carrier-protein] dehydratase: TS85_07185.
(9) Enoylpimeloyl-[acp] methyl ester => Pimeloyl-[acyl-carrier protein] methyl ester. Enoylpimeloyl-[acp] methyl ester + NADPH + H+ <=> Pimeloyl-[acyl-carrier protein] methyl ester + NADP+ (R10122, EC 1.3.1.10). Catalysed by enoyl-[acyl-carrier protein] reductase I: TS85_18205.
(10) Pimeloyl-[acyl-carrier protein] methyl ester => Pimeloyl-[acyl-carrier protein]. Reaction R09725. No gene is listed for this step.

Tetrahydrofolate biosynthesis, GTP => THF (module M00126, partly present):
(1) GTP => Formamidopyrimidine nucleoside triphosphate. GTP + H2O <=> Formamidopyrimidine nucleoside triphosphate (R00428, EC 3.5.4.16). Catalysed by GTP cyclohydrolase IA: TS85_11935.
(2) Formamidopyrimidine nucleoside triphosphate => 2,5-Diaminopyrimidine nucleoside triphosphate. Formamidopyrimidine nucleoside triphosphate + H2O <=> 2,5-Diaminopyrimidine nucleoside triphosphate + Formate (R05046, EC 3.5.4.16). Catalysed by GTP cyclohydrolase IA: TS85_11935.
(3) 2,5-Diaminopyrimidine nucleoside triphosphate <=> 2,5-Diamino-6-(5'-triphosphoryl-3',4'-trihydroxy-2'-oxopentyl)-amino-4-oxopyrimidine (R05048, EC 3.5.4.16). Catalysed by GTP cyclohydrolase IA: TS85_11935.
(4) 2,5-Diamino-6-(5'-triphosphoryl-3',4'-trihydroxy-2'-oxopentyl)-amino-4-oxopyrimidine => 7,8-Dihydroneopterin 3'-triphosphate. 7,8-Dihydroneopterin 3'-triphosphate + H2O <=> 2,5-Diamino-6-(5'-triphosphoryl-3',4'-trihydroxy-2'-oxopentyl)-amino-4-oxopyrimidine (R04639, EC 3.5.4.16). Catalysed by GTP cyclohydrolase IA: TS85_11935.
(5) 7,8-Dihydroneopterin 3'-triphosphate => Dihydroneopterin phosphate. Reaction R04638. No gene is listed for this step.
(6) Dihydroneopterin phosphate => 7,8-Dihydroneopterin. Reaction R04621. No gene is listed for this step.
- Alternative to steps 5-6: 7,8-Dihydroneopterin 3'-triphosphate => 7,8-Dihydroneopterin. 7,8-Dihydroneopterin 3'-triphosphate + 3 H2O <=> 7,8-Dihydroneopterin + 3 Orthophosphate (R04620, EC 3.1.3.1). Catalysed by alkaline phosphatase: TS85_01335; alkaline phosphatase D: TS85_05765, TS85_16775.
(7) 7,8-Dihydroneopterin => 6-(Hydroxymethyl)-7,8-dihydropterin. 7,8-Dihydroneopterin <=> Glycolaldehyde + 6-(Hydroxymethyl)-7,8-dihydropterin (R03504, EC 4.1.2.25). Catalysed by 7,8-dihydroneopterin aldolase/epimerase/oxygenase: TS85_11945, TS85_14205.
(8) 6-(Hydroxymethyl)-7,8-dihydropterin => 6-Hydroxymethyl-7,8-dihydropterin diphosphate. Reaction R03503. No gene is listed for this step.
(9) From the product of step 7: 6-(Hydroxymethyl)-7,8-dihydropterin => Dihydropteroate. 6-(Hydroxymethyl)-7,8-dihydropterin + 4-Aminobenzoate <=> Dihydropteroate + H2O (R03066, EC 2.5.1.15). Catalysed by dihydropteroate synthase: TS85_02040.
(10) From the product of step 8: 6-Hydroxymethyl-7,8-dihydropterin diphosphate => Dihydropteroate. 6-Hydroxymethyl-7,8-dihydropterin diphosphate + 4-Aminobenzoate <=> Diphosphate + Dihydropteroate (R03067, EC 2.5.1.15). Catalysed by dihydropteroate synthase: TS85_02040.
(11) Dihydropteroate => Dihydrofolate. ATP + Dihydropteroate + L-Glutamate <=> ADP + Orthophosphate + Dihydrofolate (R02237, EC 6.3.2.12, 6.3.2.17). Catalysed by dihydrofolate synthase / folylpolyglutamate synthase: TS85_06915.
(12) Dihydrofolate <=> Tetrahydrofolate. Tetrahydrofolate + NAD+ <=> Dihydrofolate + NADH + H+ (R00936, EC 1.5.1.3). Catalysed by dihydrofolate reductase: TS85_17910. Alternatively: Tetrahydrofolate + NADP+ <=> Dihydrofolate + NADPH + H+ (R00939, EC 1.5.1.3). Catalysed by dihydrofolate reductase: TS85_17910.

De novo pyrimidine biosynthesis, glutamine (+ PRPP) => UMP (module M00051, partly present):
(1) L-Glutamine => Carbamoyl phosphate. 2 ATP + L-Glutamine + HCO3- + H2O <=> 2 ADP + Orthophosphate + L-Glutamate + Carbamoyl phosphate (R00575, EC 6.3.5.5). Catalysed by carbamoyl-phosphate synthase large subunit: TS85_06465; carbamoyl-phosphate synthase small subunit: TS85_06450.
(2) Carbamoyl phosphate => N-Carbamoyl-L-aspartate. Carbamoyl phosphate + L-Aspartate <=> Orthophosphate + N-Carbamoyl-L-aspartate (R01397, EC 2.1.3.2). Catalysed by aspartate carbamoyltransferase catalytic subunit: pyrB (TS85_11850).
(3) N-Carbamoyl-L-aspartate => (S)-Dihydroorotate. (S)-Dihydroorotate + H2O <=> N-Carbamoyl-L-aspartate (R01993, EC 3.5.2.3). Catalysed by dihydroorotase: TS85_11855, TS85_16960.
(4) (S)-Dihydroorotate => Orotate. (S)-Dihydroorotate + Quinone <=> Orotate + Hydroquinone (R01868, EC 1.3.5.2). Catalysed by dihydroorotate dehydrogenase: TS85_01180.
(5) Orotate + 5-Phospho-alpha-D-ribose 1-diphosphate => Orotidine 5'-phosphate. Orotidine 5'-phosphate + Diphosphate <=> Orotate + 5-Phospho-alpha-D-ribose 1-diphosphate (R01870, EC 2.4.2.10). Catalysed by orotate phosphoribosyltransferase: TS85_16830.
(6) Orotidine 5'-phosphate => UMP. Orotidine 5'-phosphate <=> UMP + CO2 (R00965, EC 4.1.1.23). Catalysed by orotidine-5'-phosphate decarboxylase: TS85_06945.

Ubiquinone biosynthesis, prokaryotes, chorismate (+ polyprenyl-PP) => ubiquinol (module M00117, partly present):
(1) Chorismate <=> 4-Hydroxybenzoate. Reaction R01302. No gene is listed for this step.
(2) 4-Hydroxybenzoate + all-trans-Polyprenyl diphosphate => 4-Hydroxy-3-polyprenylbenzoate. all-trans-Polyprenyl diphosphate + 4-Hydroxybenzoate <=> 4-Hydroxy-3-polyprenylbenzoate + Diphosphate (R05000, EC 2.5.1.39). Catalysed by 4-hydroxybenzoate polyprenyltransferase: TS85_16255.
(3) 4-Hydroxy-3-polyprenylbenzoate => 2-Polyprenylphenol. Reaction R04985. No gene is listed for this step.
(4) 2-Polyprenylphenol => 2-Polyprenyl-6-hydroxyphenol. Reaction R08768. No gene is listed for this step.
(5) 2-Polyprenyl-6-hydroxyphenol => 2-Polyprenyl-6-methoxyphenol. 2-Polyprenyl-6-hydroxyphenol + S-Adenosyl-L-methionine <=> 2-Polyprenyl-6-methoxyphenol + S-Adenosyl-L-homocysteine (R08769, EC 2.1.1.222). Catalysed by 2-polyprenyl-6-hydroxyphenyl methylase / 3-demethylubiquinone-9 3-methyltransferase: TS85_20530.
(6) 2-Polyprenyl-6-methoxyphenol => 2-Methoxy-6-all-trans-polyprenyl-1,4-benzoquinol. 2-Polyprenyl-6-methoxyphenol + Oxygen <=> 2-Methoxy-6-all-trans-polyprenyl-1,4-benzoquinol + H2O (R12658, EC 1.14.13.-). Catalysed by 2-octaprenyl-6-methoxyphenol hydroxylase: TS85_20400.
(7) 2-Methoxy-6-all-trans-polyprenyl-1,4-benzoquinol => 5-Methoxy-2-methyl-3-(all-trans-polyprenyl)benzene-1,4-diol. S-Adenosyl-L-methionine + 2-Methoxy-6-all-trans-polyprenyl-1,4-benzoquinol <=> S-Adenosyl-L-homocysteine + 5-Methoxy-2-methyl-3-(all-trans-polyprenyl)benzene-1,4-diol (R09737, EC 2.1.1.201). Catalysed by demethylmenaquinone methyltransferase / 2-methoxy-6-polyprenyl-1,4-benzoquinol methylase: ubiE (TS85_13560).
(8) 5-Methoxy-2-methyl-3-(all-trans-polyprenyl)benzene-1,4-diol => 3-Demethylubiquinol. 5-Methoxy-2-methyl-3-(all-trans-polyprenyl)benzene-1,4-diol + Reduced acceptor + Oxygen <=> 3-Demethylubiquinol + Acceptor + H2O (R12067, EC 1.14.99.60). Catalysed by 3-demethoxyubiquinol 3-hydroxylase: TS85_18415.
(9) 3-Demethylubiquinol => Ubiquinol. S-Adenosyl-L-methionine + 3-Demethylubiquinol <=> S-Adenosyl-L-homocysteine + Ubiquinol (R12657, EC 2.1.1.64). Catalysed by 2-polyprenyl-6-hydroxyphenyl methylase / 3-demethylubiquinone-9 3-methyltransferase: TS85_20530.

Siroheme biosynthesis, glutamyl-tRNA => siroheme (module M00846, partly present):
(1) L-Glutamyl-tRNA(Glu) => (S)-4-Amino-5-oxopentanoate. Reaction R04109. No gene is listed for this step.
(2) (S)-4-Amino-5-oxopentanoate => 5-Aminolevulinate. Reaction R02272. No gene is listed for this step.
(3) 5-Aminolevulinate => Porphobilinogen. Reaction R00036 (TS85_06660), as in step 4 of module M00121.
(4) Porphobilinogen => Hydroxymethylbilane. Reaction R00084 (TS85_20340), as in step 5 of module M00121.
(5) Hydroxymethylbilane => Uroporphyrinogen III. Reaction R03165 (TS85_20345), as in step 6 of module M00121.
(6) Uroporphyrinogen III => Precorrin 2. 2 S-Adenosyl-L-methionine + Uroporphyrinogen III <=> 2 S-Adenosyl-L-homocysteine + Precorrin 2 (R03194, EC 2.1.1.107). Catalysed by uroporphyrin-III C-methyltransferase / precorrin-2 dehydrogenase / sirohydrochlorin ferrochelatase: TS85_19425; uroporphyrin-III C-methyltransferase: TS85_09235, TS85_18605.
(7) Precorrin 2 => Sirohydrochlorin. Precorrin 2 + NAD+ <=> Sirohydrochlorin + NADH + H+ (R03947, EC 1.3.1.76). Catalysed by uroporphyrin-III C-methyltransferase / precorrin-2 dehydrogenase / sirohydrochlorin ferrochelatase: TS85_19425.
(8) Sirohydrochlorin => Siroheme. Siroheme + 2 H+ <=> Fe2+ + Sirohydrochlorin (R02864, EC 4.99.1.4). Catalysed by uroporphyrin-III C-methyltransferase / precorrin-2 dehydrogenase / sirohydrochlorin ferrochelatase: TS85_19425.

Thiamine biosynthesis, prokaryotes, AIR (+ DXP/tyrosine) => TMP/TPP (module M00127, partly present):
(1) Sulfur-carrier protein => Adenylyl-[sulfur-carrier protein]. Reaction R07459. No gene is listed for this step.
(2) Adenylyl-[sulfur-carrier protein] => Thiocarboxy-[sulfur-carrier protein]. Reaction R07461. No gene is listed for this step.
(3) New starting compound: L-Tyrosine => Iminoglycine. Reaction R10246. No gene is listed for this step.
(4) 1-Deoxy-D-xylulose 5-phosphate + Iminoglycine + Thiocarboxy-[sulfur-carrier protein] => 2-[(2R,5Z)-2-Carboxy-4-methylthiazol-5(2H)-ylidene]ethyl phosphate. 1-Deoxy-D-xylulose 5-phosphate + Iminoglycine + Thiocarboxy-[sulfur-carrier protein] <=> 2-[(2R,5Z)-2-Carboxy-4-methylthiazol-5(2H)-ylidene]ethyl phosphate + Sulfur-carrier protein + 2 H2O (R10247, EC 2.8.1.10). Catalysed by thiazole synthase: TS85_14620.
(5) 2-[(2R,5Z)-2-Carboxy-4-methylthiazol-5(2H)-ylidene]ethyl phosphate => 2-(2-Carboxy-4-methylthiazol-5-yl)ethyl phosphate. Reaction R09977. No gene is listed for this step.
(6) New starting compound: Aminoimidazole ribotide => 4-Amino-2-methyl-5-(phosphooxymethyl)pyrimidine. Aminoimidazole ribotide + S-Adenosyl-L-methionine <=> 4-Amino-2-methyl-5-(phosphooxymethyl)pyrimidine + 5'-Deoxyadenosine + L-Methionine + Formate + CO (R03472, EC 4.1.99.17). Catalysed by phosphomethylpyrimidine synthase: TS85_20480.
(7) 4-Amino-2-methyl-5-(phosphooxymethyl)pyrimidine => 4-Amino-5-hydroxymethyl-2-methylpyrimidine diphosphate. ATP + 4-Amino-2-methyl-5-(phosphooxymethyl)pyrimidine <=> ADP + 4-Amino-5-hydroxymethyl-2-methylpyrimidine diphosphate (R04509, EC 2.7.4.7). Catalysed by hydroxymethylpyrimidine/phosphomethylpyrimidine kinase: TS85_02025.
(8) 4-Amino-5-hydroxymethyl-2-methylpyrimidine diphosphate + 2-(2-Carboxy-4-methylthiazol-5-yl)ethyl phosphate => Thiamin monophosphate. 4-Amino-5-hydroxymethyl-2-methylpyrimidine diphosphate + 2-(2-Carboxy-4-methylthiazol-5-yl)ethyl phosphate <=> Thiamin monophosphate + Diphosphate + CO2 (R10712, EC 2.5.1.3). Catalysed by thiamine-phosphate pyrophosphorylase: TS85_08920, TS85_20140.
(9) Thiamin monophosphate => Thiamin diphosphate. ATP + Thiamin monophosphate <=> ADP + Thiamin diphosphate (R00617, EC 2.7.4.16). Catalysed by thiamine-monophosphate kinase: TS85_23555.

Pyridoxal phosphate biosynthesis, erythrose-4P => pyridoxal-P (module M00124, partly present):
(1) D-Erythrose 4-phosphate <=> 4-Phospho-D-erythronate. Reaction R01825. No gene is listed for this step.
(2) 4-Phospho-D-erythronate <=> 2-Oxo-3-hydroxy-4-phosphobutanoate. Reaction R04210. No gene is listed for this step.
(3) 2-Oxo-3-hydroxy-4-phosphobutanoate <=> O-Phospho-4-hydroxy-L-threonine. O-Phospho-4-hydroxy-L-threonine + 2-Oxoglutarate <=> 2-Oxo-3-hydroxy-4-phosphobutanoate + L-Glutamate (R05085, EC 2.6.1.52). Catalysed by phosphoserine aminotransferase: TS85_01795.
(4) O-Phospho-4-hydroxy-L-threonine => 2-Amino-3-oxo-4-phosphonooxybutyrate. O-Phospho-4-hydroxy-L-threonine + NAD+ <=> 2-Amino-3-oxo-4-phosphonooxybutyrate + NADH + H+ (R05681, EC 1.1.1.262). Catalysed by 4-hydroxythreonine-4-phosphate dehydrogenase: pdxA (TS85_09125).
(5) 2-Amino-3-oxo-4-phosphonooxybutyrate => 3-Amino-2-oxopropyl phosphate. 2-Amino-3-oxo-4-phosphonooxybutyrate <=> 3-Amino-2-oxopropyl phosphate + CO2 (R07406, EC 1.1.1.262). Catalysed by 4-hydroxythreonine-4-phosphate dehydrogenase: pdxA.
(6) 3-Amino-2-oxopropyl phosphate => Pyridoxine phosphate. 3-Amino-2-oxopropyl phosphate + 1-Deoxy-D-xylulose 5-phosphate <=> Pyridoxine phosphate + Orthophosphate + 2 H2O (R05838, EC 2.6.99.2). Catalysed by pyridoxine 5-phosphate synthase: TS85_16825.
(7) Pyridoxine phosphate => Pyridoxal phosphate. Pyridoxine phosphate + Oxygen <=> Hydrogen peroxide + Pyridoxal phosphate (R00278, EC 1.4.3.5). Catalysed by pyridoxamine 5'-phosphate oxidase: TS85_18240.

NAD biosynthesis, aspartate => quinolinate => NAD (module M00115, partly present):
(1) L-Aspartate => Iminoaspartate. L-Aspartate + Oxygen <=> Iminoaspartate + Hydrogen peroxide (R00481, EC 1.4.3.16). Catalysed by L-aspartate oxidase: TS85_20280.
(2) Iminoaspartate => Quinolinate. Reaction R04292. No gene is listed for this step.
(3) Quinolinate => Nicotinate D-ribonucleotide. Nicotinate D-ribonucleotide + Diphosphate + CO2 <=> Quinolinate + 5-Phospho-alpha-D-ribose 1-diphosphate (R03348, EC 2.4.2.19). Catalysed by nicotinate-nucleotide pyrophosphorylase (carboxylating): TS85_03415.
(4) Nicotinate D-ribonucleotide => Deamino-NAD+. ATP + Nicotinate D-ribonucleotide <=> Diphosphate + Deamino-NAD+ (R03005, EC 2.7.7.18). Catalysed by nicotinate-nucleotide adenylyltransferase: TS85_18385.
(5) Deamino-NAD+ => NAD+. ATP + Deamino-NAD+ + L-Glutamine + H2O <=> AMP + Diphosphate + NAD+ + L-Glutamate (R00257, EC 6.3.5.1). Catalysed by NAD+ synthase (glutamine-hydrolysing): nadE (TS85_07985).

Pantothenate biosynthesis, valine/L-aspartate => pantothenate (module M00119, partly present):
(1) L-Valine <=> 3-Methyl-2-oxobutanoic acid. L-Valine + 2-Oxoglutarate <=> 3-Methyl-2-oxobutanoic acid + L-Glutamate (R01214, EC 2.6.1.42). Catalysed by branched-chain amino acid aminotransferase: TS85_12425.
(2) 3-Methyl-2-oxobutanoic acid => 2-Dehydropantoate. 5,10-Methylenetetrahydrofolate + 3-Methyl-2-oxobutanoic acid + H2O <=> Tetrahydrofolate + 2-Dehydropantoate (R01226, EC 2.1.2.11). Catalysed by 3-methyl-2-oxobutanoate hydroxymethyltransferase: TS85_14715.
(3) 2-Dehydropantoate => (R)-Pantoate. (R)-Pantoate + NADP+ <=> 2-Dehydropantoate + NADPH + H+ (R02472, EC 1.1.1.169). Catalysed by 2-dehydropantoate 2-reductase: TS85_10565, TS85_21685.
(4) New starting compound: L-Aspartate => beta-Alanine. Reaction R00489. No gene is listed for this step.
(5) (R)-Pantoate + beta-Alanine => Pantothenate. ATP + (R)-Pantoate + beta-Alanine <=> AMP + Diphosphate + Pantothenate (R02473, EC 6.3.2.1). Catalysed by pantoate--beta-alanine ligase: TS85_21865.

C1-unit interconversion, prokaryotes (module M00140, partly present):
(1) Tetrahydrofolate => 5,10-Methylenetetrahydrofolate. 5,10-Methylenetetrahydrofolate + Glycine + H2O <=> Tetrahydrofolate + L-Serine (R00945, EC 2.1.2.1). Catalysed by glycine hydroxymethyltransferase: glyA (TS85_21790).
(2) 5,10-Methylenetetrahydrofolate <=> 5,10-Methenyltetrahydrofolate. 5,10-Methylenetetrahydrofolate + NADP+ <=> 5,10-Methenyltetrahydrofolate + NADPH (R01220, EC 1.5.1.5). Catalysed by methylenetetrahydrofolate dehydrogenase (NADP+) / methenyltetrahydrofolate cyclohydrolase: TS85_14200, TS85_16665.
(3) 5,10-Methenyltetrahydrofolate <=> 10-Formyltetrahydrofolate. 5,10-Methenyltetrahydrofolate + H2O <=> 10-Formyltetrahydrofolate + H+ (R01655, EC 3.5.4.9). Catalysed by methylenetetrahydrofolate dehydrogenase (NADP+) / methenyltetrahydrofolate cyclohydrolase: TS85_14200, TS85_16665.
(4) 10-Formyltetrahydrofolate => Tetrahydrofolate. Reaction R00943. No gene is listed for this step.

Further reactions:
- Hydrogenobyrinate a,c diamide => Cob(II)yrinate a,c diamide. Hydrogenobyrinate a,c diamide + Cobalt ion + ATP + H2O <=> Cob(II)yrinate a,c diamide + Orthophosphate + ADP + H+ (R05227, EC 6.6.1.2). Catalysed by cobaltochelatase CobN: TS85_05255; cobaltochelatase CobS: TS85_01230; cobaltochelatase CobT: TS85_01240.
- Demethylmenaquinol => Menaquinol. Demethylmenaquinol + S-Adenosyl-L-methionine <=> Menaquinol + S-Adenosyl-L-homocysteine (R09736, EC 2.1.1.163). Catalysed by demethylmenaquinone methyltransferase / 2-methoxy-6-polyprenyl-1,4-benzoquinol methylase: ubiE.
- Cob(II)yrinate a,c diamide => Adenosyl cobyrinate a,c diamide. 2 ATP + 2 Cob(II)yrinate a,c diamide + [Reduced NADPH---hemoprotein reductase] <=> 2 Triphosphate + 2 Adenosyl cobyrinate a,c diamide + [Oxidized NADPH---hemoprotein reductase] (R12184, EC 2.5.1.17). Catalysed by cob(I)alamin adenosyltransferase: TS85_16715.
- Coproporphyrin III => Fe-coproporphyrin III. Fe-coproporphyrin III + 2 H+ <=> Coproporphyrin III + Fe2+ (R11329, EC 4.99.1.9). Catalysed by protoporphyrin/coproporphyrin ferrochelatase: hemH.
- L-Tryptophan => L-Formylkynurenine. L-Tryptophan + Oxygen <=> L-Formylkynurenine (R00678, EC 1.13.11.11). Catalysed by tryptophan 2,3-dioxygenase: TS85_21305.
- D-Fructose 6-phosphate => D-Mannose 6-phosphate. D-Mannose 6-phosphate <=> D-Fructose 6-phosphate (R00772, EC 5.3.1.8). Catalysed by mannose-6-phosphate isomerase: TS85_00605.
- Glycine => 5-Aminolevulinate. Succinyl-CoA + Glycine <=> 5-Aminolevulinate + CoA + CO2 (R00830, EC 2.3.1.37). Catalysed by 5-aminolevulinate synthase: TS85_21815, TS85_22945.
- D-Glucose 1-phosphate => UDP-glucose. UTP + D-Glucose 1-phosphate <=> Diphosphate + UDP-glucose (R00289, EC 2.7.7.9). Catalysed by UTP--glucose-1-phosphate uridylyltransferase: TS85_13610.
- UDP-glucose => UDP-glucuronate. UDP-glucose + H2O + 2 NAD+ <=> UDP-glucuronate + 2 NADH + 2 H+ (R00286, EC 1.1.1.22). Catalysed by UDPglucose 6-dehydrogenase: TS85_13695.
- L-Gulonate => L-Gulono-1,4-lactone. L-Gulono-1,4-lactone + H2O <=> L-Gulonate (R02933, EC 3.1.1.17). Catalysed by gluconolactonase: TS85_00395, TS85_14090.
- Thiamin monophosphate => Thiamine. Thiamin monophosphate + H2O <=> Thiamine + Orthophosphate (R02135, EC 3.1.3.1). Catalysed by alkaline phosphatase: TS85_01335.
- 3-Aminopropanal => beta-Alanine. 3-Aminopropanal + NAD+ + H2O <=> beta-Alanine + NADH + H+ (R00904, EC 1.2.1.3). Catalysed by aldehyde dehydrogenase (NAD+): TS85_07915, TS85_13340.
- 8-Amino-7-(carboxyamino)nonanoate => Dethiobiotin. 8-Amino-7-(carboxyamino)nonanoate + ATP <=> Dethiobiotin + ADP + Orthophosphate (R12934, EC 6.3.3.3). Catalysed by dethiobiotin synthetase: TS85_09430.
- Chorismate => 4-Amino-4-deoxychorismate. Chorismate + L-Glutamine <=> 4-Amino-4-deoxychorismate + L-Glutamate (R01716, EC 2.6.1.85). Catalysed by para-aminobenzoate synthetase / 4-amino-4-deoxychorismate lyase: TS85_19880.
- 4-Amino-4-deoxychorismate => 4-Aminobenzoate. 4-Amino-4-deoxychorismate <=> 4-Aminobenzoate + Pyruvate (R05553, EC 4.1.3.38). Catalysed by para-aminobenzoate synthetase / 4-amino-4-deoxychorismate lyase: TS85_19880.
- Phylloquinone => Phylloquinol. Phylloquinone + NADH + H+ <=> Phylloquinol + NAD+ (R03816, EC 1.6.5.2). Catalysed by NAD(P)H dehydrogenase (quinone): TS85_16440; NAD(P)H dehydrogenase (quinone): TS85_15540; NAD(P)H dehydrogenase (quinone): TS85_02600.
- Heme => Heme O. Heme + H2O + trans,trans-Farnesyl diphosphate <=> Heme O + Diphosphate (R07411, EC 2.5.1.141). Catalysed by heme o synthase: TS85_16850.
- Heme O => Heme A. Heme O + H2O + 2 Acceptor <=> Heme A + 2 Reduced acceptor (R07412, EC 1.17.99.9). Catalysed by heme a synthase: TS85_12495.
- GTP => 7,8-Dihydroneopterin 3'-triphosphate. GTP + H2O <=> 7,8-Dihydroneopterin 3'-triphosphate + Formate (R00424, EC 3.5.4.16). Catalysed by GTP cyclohydrolase IA: TS85_11935.
- 4-Methyl-5-(2-phosphooxyethyl)thiazole + 4-Amino-5-hydroxymethyl-2-methylpyrimidine diphosphate => Thiamin monophosphate. 4-Amino-5-hydroxymethyl-2-methylpyrimidine diphosphate + 4-Methyl-5-(2-phosphooxyethyl)thiazole <=> Diphosphate + Thiamin monophosphate (R03223, EC 2.5.1.3). Catalysed by thiamine-phosphate pyrophosphorylase: TS85_08920, TS85_20140.
- Menaquinone => Menaquinol. Menaquinone + H+ + NADH <=> Menaquinol + NAD+ (R02964, EC 1.6.5.2). Catalysed by NAD(P)H dehydrogenase (quinone): TS85_16440; NAD(P)H dehydrogenase (quinone): TS85_15540; NAD(P)H dehydrogenase (quinone): TS85_02600.
- NAD+ => NADP+. ATP + NAD+ <=> ADP + NADP+ (R00104, EC 2.7.1.23). Catalysed by NAD+ kinase: ppnK (TS85_08680).
- Dihydrofolate <=> Folate. Dihydrofolate + NAD+ <=> Folate + NADH + H+ (R02235, EC 1.5.1.3). Catalysed by dihydrofolate reductase: TS85_17910.
- Folate => Tetrahydrofolate. Tetrahydrofolate + 2 NAD+ <=> Folate + 2 NADH + 2 H+ (R00937, EC 1.5.1.3). Catalysed by dihydrofolate reductase: TS85_17910.
- Tetrahydrofolate <=> THF-L-glutamate. ATP + Tetrahydrofolate + L-Glutamate <=> ADP + Orthophosphate + THF-L-glutamate (R00942, EC 6.3.2.17). Catalysed by dihydrofolate synthase / folylpolyglutamate synthase: TS85_06915.
- Folate => Tetrahydrofolate. Tetrahydrofolate + 2 NADP+ <=> Folate + 2 NADPH + 2 H+ (R00940, EC 1.5.1.3). Catalysed by dihydrofolate reductase: TS85_17910.
- Dihydrofolate <=> Folate. Dihydrofolate + NADP+ <=> Folate + NADPH + H+ (R02236, EC 1.5.1.3). Catalysed by dihydrofolate reductase: TS85_17910.
- UDP-glucuronate <=> UDP-D-galacturonate (R01385, EC 5.1.3.6). Catalysed by UDP-glucuronate 4-epimerase: TS85_13600, TS85_21970.
- 4-Amino-5-hydroxymethyl-2-methylpyrimidine => 4-Amino-2-methyl-5-(phosphooxymethyl)pyrimidine. ATP + 4-Amino-5-hydroxymethyl-2-methylpyrimidine <=> ADP + 4-Amino-2-methyl-5-(phosphooxymethyl)pyrimidine (R03471, EC 2.7.1.49). Catalysed by hydroxymethylpyrimidine/phosphomethylpyrimidine kinase: TS85_02025.
- Enzyme N6-(dihydrolipoyl)lysine <=> Enzyme N6-(lipoyl)lysine. Enzyme N6-(dihydrolipoyl)lysine + NAD+ <=> Enzyme N6-(lipoyl)lysine + NADH + H+ (R07618, EC 1.8.1.4). Catalysed by dihydrolipoyl dehydrogenase: TS85_15610, TS85_21430.
- L-Methionine => S-Adenosyl-L-methionine. Orthophosphate + Diphosphate + S-Adenosyl-L-methionine <=> ATP + L-Methionine + H2O (R00177, EC 2.5.1.6). Catalysed by S-adenosylmethionine synthetase: TS85_23375.
- Cob(I)alamin => Cobamide coenzyme. ATP + Cob(I)alamin <=> Triphosphate + Cobamide coenzyme (R01492, EC 2.5.1.17). Catalysed by cob(I)alamin adenosyltransferase: TS85_16715.
- 3-(4-Hydroxyphenyl)pyruvate => Homogentisate. 3-(4-Hydroxyphenyl)pyruvate + Oxygen <=> Homogentisate + CO2 (R02521, EC 1.13.11.27). Catalysed by 4-hydroxyphenylpyruvate dioxygenase: TS85_11320.
- L-Cysteine => [Enzyme]-S-sulfanylcysteine. [Enzyme]-cysteine + L-Cysteine <=> [Enzyme]-S-sulfanylcysteine + L-Alanine (R07460, EC 2.8.1.7). Catalysed by cysteine desulfurase: TS85_09605, TS85_14280.
- 7,8-Dihydrobiopterin => Tetrahydrobiopterin. Tetrahydrobiopterin + NADP+ <=> 7,8-Dihydrobiopterin + NADPH + H+ (R11765, EC 1.5.1.3). Catalysed by dihydrofolate reductase: TS85_17910.
- THF-polyglutamate <=> THF-polyglutamate. ATP + THF-polyglutamate(n) + L-Glutamate <=> ADP + Orthophosphate + THF-polyglutamate(n+1) (R04241, EC 6.3.2.17). Catalysed by dihydrofolate synthase / folylpolyglutamate synthase: TS85_06915.

Modules complete in this genome:
- Adenine ribonucleotide biosynthesis, IMP => ADP,ATP (M00049)
- Pyrimidine ribonucleotide biosynthesis, UMP => UDP/UTP,CDP/CTP (M00052)
- Glutathione biosynthesis, glutamate => glutathione (M00118)
- Coenzyme A biosynthesis, pantothenate => CoA (M00120)
- Biotin biosynthesis, pimeloyl-ACP/CoA => biotin (M00123)
- Lipoic acid biosynthesis, plants and bacteria, octanoyl-ACP => dihydrolipoyl-E2/H (M00881)
- Molybdenum cofactor biosynthesis, GTP => molybdenum cofactor (M00880)
